Transport, extracellular in Carnobacterium maltaromaticum (part 1 of 2)
Subsystem of Carnobacterium_maltaromaticum_A35_bc79_testmultiplegenomes (TheMEMOLab/SalmonMicrobialGenomeAtlas_SMGA), a genome-scale metabolic model of Carnobacterium maltaromaticum. It holds 99 reactions and 253 genes.

1. 1,2 diacylglycerol transport (extracellular to cytoplasm, n-C18:0)
   1,2-Diacyl-sn-glycerol (dioctadecanoyl, n-C18:0) [extracellular space] → 1,2-Diacyl-sn-glycerol (dioctadecanoyl, n-C18:0) [cytosol]

2. Acetaldehyde Reversible Transport
   Acetaldehyde [extracellular space] ⇌ Acetaldehyde [cytosol]

3. N-Acetyl-D-glucosamine transport via PEP:Pyr PTS
   N-acetyl-D-glucosamine [extracellular space] + Phosphoenolpyruvate [cytosol] → N-acetyl-D-glucosamine 6-phosphate(2-) [cytosol] + Pyruvate [cytosol]
   Genes: Carnobacterium_maltaromaticum_A35_bc79__testmultiplegenomes.RAST.CDS.2748

4. acetate transporter
   Acetate [extracellular space] ⇌ Acetate [cytosol]

5. Transport of S-adenosyl-L-homocysteine, secretion
   S-Adenosyl-L-homocysteine [cytosol] → S-Adenosyl-L-homocysteine [extracellular space]

6. Allatoin transport in via proton symport
   Allantoin [extracellular space] + proton [extracellular space] ⇌ Allantoin [cytosol] + proton [cytosol]
   Genes: Carnobacterium_maltaromaticum_A35_bc79__testmultiplegenomes.RAST.CDS.229 or Carnobacterium_maltaromaticum_A35_bc79__testmultiplegenomes.RAST.CDS.230

7. D-arabinose reversible transport
   D-Arabinose [extracellular space] ⇌ D-Arabinose [cytosol]

8. arbutin transport via PEP:Pyr PTS
   Arbutin [extracellular space] + Phosphoenolpyruvate [cytosol] → Arbutin 6-phosphate [cytosol] + Pyruvate [cytosol]
   Genes: Carnobacterium_maltaromaticum_A35_bc79__testmultiplegenomes.RAST.CDS.2748

9. arsenobetaine transport in via ABC system
   Arsenobetaine [extracellular space] + ATP [cytosol] + Water [cytosol] → ADP [cytosol] + Arsenobetaine [cytosol] + proton [cytosol] + hydrogenphosphate [cytosol]
   Genes: (Carnobacterium_maltaromaticum_A35_bc79__testmultiplegenomes.RAST.CDS.1689 or Carnobacterium_maltaromaticum_A35_bc79__testmultiplegenomes.RAST.CDS.1228 or Carnobacterium_maltaromaticum_A35_bc79__testmultiplegenomes.RAST.CDS.1227) and (Carnobacterium_maltaromaticum_A35_bc79__testmultiplegenomes.RAST.CDS.1686 or Carnobacterium_maltaromaticum_A35_bc79__testmultiplegenomes.RAST.CDS.1226) and (Carnobacterium_maltaromaticum_A35_bc79__testmultiplegenomes.RAST.CDS.1688 or Carnobacterium_maltaromaticum_A35_bc79__testmultiplegenomes.RAST.CDS.1226 or Carnobacterium_maltaromaticum_A35_bc79__testmultiplegenomes.RAST.CDS.1687)

10. Biotin transport via ABC system
   ATP [cytosol] + Biotin [extracellular space] + Water [cytosol] → ADP [cytosol] + Biotin [cytosol] + proton [cytosol] + hydrogenphosphate [cytosol]
   Genes: Carnobacterium_maltaromaticum_A35_bc79__testmultiplegenomes.RAST.CDS.3828

11. Calcium transport via proton antiport, irreversible
   calcium(2+) [extracellular space] + proton [cytosol] → calcium(2+) [cytosol] + proton [extracellular space]

12. cadmium transport out via ABC system, EC 3.6.3.3, 3.6.3.46
   ATP [cytosol] + Cadmium [cytosol] + Water [cytosol] → ADP [cytosol] + Cadmium [extracellular space] + proton [cytosol] + hydrogenphosphate [cytosol]
   Genes: Carnobacterium_maltaromaticum_A35_bc79__testmultiplegenomes.RAST.CDS.2841 or Carnobacterium_maltaromaticum_A35_bc79__testmultiplegenomes.RAST.CDS.1698 or Carnobacterium_maltaromaticum_A35_bc79__testmultiplegenomes.RAST.CDS.1697 or Carnobacterium_maltaromaticum_A35_bc79__testmultiplegenomes.RAST.CDS.830 or Carnobacterium_maltaromaticum_A35_bc79__testmultiplegenomes.RAST.CDS.2840 or Carnobacterium_maltaromaticum_A35_bc79__testmultiplegenomes.RAST.CDS.848 or Carnobacterium_maltaromaticum_A35_bc79__testmultiplegenomes.RAST.CDS.4175 or Carnobacterium_maltaromaticum_A35_bc79__testmultiplegenomes.RAST.CDS.1696 or Carnobacterium_maltaromaticum_A35_bc79__testmultiplegenomes.RAST.CDS.3723 or Carnobacterium_maltaromaticum_A35_bc79__testmultiplegenomes.RAST.CDS.847

13. cellobiose transport via PEPPyr PTS
   cellobiose [extracellular space] + Phosphoenolpyruvate [cytosol] → 6-Phospho-beta-D-glucosyl-(1,4)-D-glucose [cytosol] + Pyruvate [cytosol]
   Genes: (Carnobacterium_maltaromaticum_A35_bc79__testmultiplegenomes.RAST.CDS.3781 or Carnobacterium_maltaromaticum_A35_bc79__testmultiplegenomes.RAST.CDS.2943 or Carnobacterium_maltaromaticum_A35_bc79__testmultiplegenomes.RAST.CDS.226 or Carnobacterium_maltaromaticum_A35_bc79__testmultiplegenomes.RAST.CDS.2945 or Carnobacterium_maltaromaticum_A35_bc79__testmultiplegenomes.RAST.CDS.3319 or Carnobacterium_maltaromaticum_A35_bc79__testmultiplegenomes.RAST.CDS.3622 or Carnobacterium_maltaromaticum_A35_bc79__testmultiplegenomes.RAST.CDS.2944 or Carnobacterium_maltaromaticum_A35_bc79__testmultiplegenomes.RAST.CDS.3854) or (Carnobacterium_maltaromaticum_A35_bc79__testmultiplegenomes.RAST.CDS.3479 or Carnobacterium_maltaromaticum_A35_bc79__testmultiplegenomes.RAST.CDS.3318 or Carnobacterium_maltaromaticum_A35_bc79__testmultiplegenomes.RAST.CDS.3478 or Carnobacterium_maltaromaticum_A35_bc79__testmultiplegenomes.RAST.CDS.1220 or Carnobacterium_maltaromaticum_A35_bc79__testmultiplegenomes.RAST.CDS.882 or Carnobacterium_maltaromaticum_A35_bc79__testmultiplegenomes.RAST.CDS.3621 or Carnobacterium_maltaromaticum_A35_bc79__testmultiplegenomes.RAST.CDS.3949 or Carnobacterium_maltaromaticum_A35_bc79__testmultiplegenomes.RAST.CDS.3779 or Carnobacterium_maltaromaticum_A35_bc79__testmultiplegenomes.RAST.CDS.3780 or Carnobacterium_maltaromaticum_A35_bc79__testmultiplegenomes.RAST.CDS.224 or Carnobacterium_maltaromaticum_A35_bc79__testmultiplegenomes.RAST.CDS.791 or Carnobacterium_maltaromaticum_A35_bc79__testmultiplegenomes.RAST.CDS.881 or Carnobacterium_maltaromaticum_A35_bc79__testmultiplegenomes.RAST.CDS.3504 or Carnobacterium_maltaromaticum_A35_bc79__testmultiplegenomes.RAST.CDS.2946 or Carnobacterium_maltaromaticum_A35_bc79__testmultiplegenomes.RAST.CDS.1568 or Carnobacterium_maltaromaticum_A35_bc79__testmultiplegenomes.RAST.CDS.165 or Carnobacterium_maltaromaticum_A35_bc79__testmultiplegenomes.RAST.CDS.3853 or Carnobacterium_maltaromaticum_A35_bc79__testmultiplegenomes.RAST.CDS.3771 or Carnobacterium_maltaromaticum_A35_bc79__testmultiplegenomes.RAST.CDS.3461 or Carnobacterium_maltaromaticum_A35_bc79__testmultiplegenomes.RAST.CDS.3620 or Carnobacterium_maltaromaticum_A35_bc79__testmultiplegenomes.RAST.CDS.3950 or Carnobacterium_maltaromaticum_A35_bc79__testmultiplegenomes.RAST.CDS.1219) or (Carnobacterium_maltaromaticum_A35_bc79__testmultiplegenomes.RAST.CDS.3227 or Carnobacterium_maltaromaticum_A35_bc79__testmultiplegenomes.RAST.CDS.2942 or Carnobacterium_maltaromaticum_A35_bc79__testmultiplegenomes.RAST.CDS.795)

14. choline transport via ABC system
   ATP [cytosol] + Choline [extracellular space] + Water [cytosol] → ADP [cytosol] + Choline [cytosol] + proton [cytosol] + hydrogenphosphate [cytosol]
   Genes: Carnobacterium_maltaromaticum_A35_bc79__testmultiplegenomes.RAST.CDS.3236 or Carnobacterium_maltaromaticum_A35_bc79__testmultiplegenomes.RAST.CDS.1721 or Carnobacterium_maltaromaticum_A35_bc79__testmultiplegenomes.RAST.CDS.1722 or Carnobacterium_maltaromaticum_A35_bc79__testmultiplegenomes.RAST.CDS.1724

15. Choline ABC transport
   ATP [cytosol] + Choline sulfate [extracellular space] + Water [cytosol] → ADP [cytosol] + Choline sulfate [cytosol] + proton [cytosol] + hydrogenphosphate [cytosol]
   Genes: Carnobacterium_maltaromaticum_A35_bc79__testmultiplegenomes.RAST.CDS.1721

16. citrate transport in via proton symport
   Citrate [extracellular space] + proton [extracellular space] → Citrate [cytosol] + proton [cytosol]
   Genes: Carnobacterium_maltaromaticum_A35_bc79__testmultiplegenomes.RAST.CDS.33 or Carnobacterium_maltaromaticum_A35_bc79__testmultiplegenomes.RAST.CDS.34 or Carnobacterium_maltaromaticum_A35_bc79__testmultiplegenomes.RAST.CDS.35

17. Chloride/proton antiport
   2 Chloride [extracellular space] + proton [cytosol] ⇌ 2 Chloride [cytosol] + proton [extracellular space]

18. CO2 Transporter via Diffusion
   Carbon dioxide [extracellular space] ⇌ Carbon dioxide [cytosol]

19. cobalt transport in/out via permease (no H+)
   Co2+ [cytosol] ⇌ Co2+ [extracellular space]
   Genes: Carnobacterium_maltaromaticum_A35_bc79__testmultiplegenomes.RAST.CDS.3970 or Carnobacterium_maltaromaticum_A35_bc79__testmultiplegenomes.RAST.CDS.3969 or Carnobacterium_maltaromaticum_A35_bc79__testmultiplegenomes.RAST.CDS.2528 or Carnobacterium_maltaromaticum_A35_bc79__testmultiplegenomes.RAST.CDS.2527 or Carnobacterium_maltaromaticum_A35_bc79__testmultiplegenomes.RAST.CDS.131

20. Crotono-betaine ABC transport
   ATP [cytosol] + crotonobetaine [extracellular space] + Water [cytosol] → ADP [cytosol] + crotonobetaine [cytosol] + proton [cytosol] + hydrogenphosphate [cytosol]
   Genes: (Carnobacterium_maltaromaticum_A35_bc79__testmultiplegenomes.RAST.CDS.1227 or Carnobacterium_maltaromaticum_A35_bc79__testmultiplegenomes.RAST.CDS.1228 or Carnobacterium_maltaromaticum_A35_bc79__testmultiplegenomes.RAST.CDS.1689) and (Carnobacterium_maltaromaticum_A35_bc79__testmultiplegenomes.RAST.CDS.1226 or Carnobacterium_maltaromaticum_A35_bc79__testmultiplegenomes.RAST.CDS.1686) and (Carnobacterium_maltaromaticum_A35_bc79__testmultiplegenomes.RAST.CDS.1688 or Carnobacterium_maltaromaticum_A35_bc79__testmultiplegenomes.RAST.CDS.1687 or Carnobacterium_maltaromaticum_A35_bc79__testmultiplegenomes.RAST.CDS.1226)

21. L-cysteine reversible transport via proton symport
   L-cysteine [extracellular space] + proton [extracellular space] ⇌ L-cysteine [cytosol] + proton [cytosol]

22. Fatty acid (dodecanoate) transport via facilitated irreversible diffusion
   laurate [extracellular space] ⇌ laurate [cytosol]

23. D-Lactate Transport via Proton Symport
   proton [extracellular space] + D-lactate [extracellular space] ⇌ proton [cytosol] + D-lactate [cytosol]

24. Ethanolamine transport in via proton symport
   Ethanolamine [extracellular space] + proton [extracellular space] → Ethanolamine [cytosol] + proton [cytosol]
   Genes: Carnobacterium_maltaromaticum_A35_bc79__testmultiplegenomes.RAST.CDS.546

25. ethanol reversible transport via proton symport
   Ethanol [extracellular space] + proton [extracellular space] ⇌ Ethanol [cytosol] + proton [cytosol]

26. Transport of Iron (Fe2+)
   Fe2+ [extracellular space] → Fe2+ [cytosol]
   Genes: Carnobacterium_maltaromaticum_A35_bc79__testmultiplegenomes.RAST.CDS.2389

27. iron (III) transport via ABC system, EC 3.6.3.30
   ATP [cytosol] + Fe3+ [extracellular space] + Water [cytosol] → ADP [cytosol] + Fe3+ [cytosol] + proton [cytosol] + hydrogenphosphate [cytosol]

28. Ferrichrome transport via ABC module
   ATP [cytosol] + Ferrichrome [extracellular space] + Water [cytosol] → ADP [cytosol] + Ferrichrome [cytosol] + proton [cytosol] + hydrogenphosphate [cytosol]
   Genes: (Carnobacterium_maltaromaticum_A35_bc79__testmultiplegenomes.RAST.CDS.3593 or Carnobacterium_maltaromaticum_A35_bc79__testmultiplegenomes.RAST.CDS.2013 or Carnobacterium_maltaromaticum_A35_bc79__testmultiplegenomes.RAST.CDS.2014) or (Carnobacterium_maltaromaticum_A35_bc79__testmultiplegenomes.RAST.CDS.1501 and Carnobacterium_maltaromaticum_A35_bc79__testmultiplegenomes.RAST.CDS.1503 and (Carnobacterium_maltaromaticum_A35_bc79__testmultiplegenomes.RAST.CDS.1499 or Carnobacterium_maltaromaticum_A35_bc79__testmultiplegenomes.RAST.CDS.1498))

29. Folate Transport via Proton Symport
   Folate [extracellular space] + proton [extracellular space] ⇌ Folate [cytosol] + proton [cytosol]

30. D-fructose transport via PEP:Pyr PTS
   D-Fructose [extracellular space] + Phosphoenolpyruvate [cytosol] → D-Fructose 1-phosphate [cytosol] + Pyruvate [cytosol]
   Genes: (Carnobacterium_maltaromaticum_A35_bc79__testmultiplegenomes.RAST.CDS.2350 or Carnobacterium_maltaromaticum_A35_bc79__testmultiplegenomes.RAST.CDS.2351) or Carnobacterium_maltaromaticum_A35_bc79__testmultiplegenomes.RAST.CDS.2748 or (Carnobacterium_maltaromaticum_A35_bc79__testmultiplegenomes.RAST.CDS.2350 or Carnobacterium_maltaromaticum_A35_bc79__testmultiplegenomes.RAST.CDS.2351) or (Carnobacterium_maltaromaticum_A35_bc79__testmultiplegenomes.RAST.CDS.2351 or Carnobacterium_maltaromaticum_A35_bc79__testmultiplegenomes.RAST.CDS.2350)

31. Fructose transport via PEP:Pyr PTS (f6p generating)
   D-Fructose [extracellular space] + Phosphoenolpyruvate [cytosol] → D-Fructose 6-phosphate [cytosol] + Pyruvate [cytosol]
   Genes: Carnobacterium_maltaromaticum_A35_bc79__testmultiplegenomes.RAST.CDS.4402

32. Galactitol transport via PEP:Pyr PTS
   galactitol [extracellular space] + Phosphoenolpyruvate [cytosol] → Galactitol 1-phosphate [cytosol] + Pyruvate [cytosol]
   Genes: (Carnobacterium_maltaromaticum_A35_bc79__testmultiplegenomes.RAST.CDS.2748 and Carnobacterium_maltaromaticum_A35_bc79__testmultiplegenomes.RAST.CDS.144) or Carnobacterium_maltaromaticum_A35_bc79__testmultiplegenomes.RAST.CDS.145 or Carnobacterium_maltaromaticum_A35_bc79__testmultiplegenomes.RAST.CDS.146

33. D-glucosamine transport via PEP:Pyr PTS
   D-Glucosamine [extracellular space] + Phosphoenolpyruvate [cytosol] → D-Glucosamine 6-phosphate [cytosol] + Pyruvate [cytosol]
   Genes: Carnobacterium_maltaromaticum_A35_bc79__testmultiplegenomes.RAST.CDS.2748

34. gbbtn[c] ABC transport
   ATP [cytosol] + gamma-butyrobetaine [extracellular space] + Water [cytosol] → ADP [cytosol] + gamma-butyrobetaine [cytosol] + proton [cytosol] + hydrogenphosphate [cytosol]
   Genes: (Carnobacterium_maltaromaticum_A35_bc79__testmultiplegenomes.RAST.CDS.1689 or Carnobacterium_maltaromaticum_A35_bc79__testmultiplegenomes.RAST.CDS.1227 or Carnobacterium_maltaromaticum_A35_bc79__testmultiplegenomes.RAST.CDS.1228) and (Carnobacterium_maltaromaticum_A35_bc79__testmultiplegenomes.RAST.CDS.1226 or Carnobacterium_maltaromaticum_A35_bc79__testmultiplegenomes.RAST.CDS.1686) and (Carnobacterium_maltaromaticum_A35_bc79__testmultiplegenomes.RAST.CDS.1687 or Carnobacterium_maltaromaticum_A35_bc79__testmultiplegenomes.RAST.CDS.1226 or Carnobacterium_maltaromaticum_A35_bc79__testmultiplegenomes.RAST.CDS.1688)

35. D-gluconate transport via proton symport, reversible
   D-gluconate [extracellular space] + proton [extracellular space] ⇌ D-gluconate [cytosol] + proton [cytosol]
   Genes: Carnobacterium_maltaromaticum_A35_bc79__testmultiplegenomes.RAST.CDS.698 or Carnobacterium_maltaromaticum_A35_bc79__testmultiplegenomes.RAST.CDS.697

36. D-glucose transport via PEP:Pyr PTS
   D-glucose [extracellular space] + Phosphoenolpyruvate [cytosol] → D-Glucose 6-phosphate [cytosol] + Pyruvate [cytosol]
   Genes: Carnobacterium_maltaromaticum_A35_bc79__testmultiplegenomes.RAST.CDS.2748 or (Carnobacterium_maltaromaticum_A35_bc79__testmultiplegenomes.RAST.CDS.441 or Carnobacterium_maltaromaticum_A35_bc79__testmultiplegenomes.RAST.CDS.439 or Carnobacterium_maltaromaticum_A35_bc79__testmultiplegenomes.RAST.CDS.440) or (Carnobacterium_maltaromaticum_A35_bc79__testmultiplegenomes.RAST.CDS.891 or Carnobacterium_maltaromaticum_A35_bc79__testmultiplegenomes.RAST.CDS.90 or Carnobacterium_maltaromaticum_A35_bc79__testmultiplegenomes.RAST.CDS.3612 or Carnobacterium_maltaromaticum_A35_bc79__testmultiplegenomes.RAST.CDS.281) or Carnobacterium_maltaromaticum_A35_bc79__testmultiplegenomes.RAST.CDS.2749 or (Carnobacterium_maltaromaticum_A35_bc79__testmultiplegenomes.RAST.CDS.441 or Carnobacterium_maltaromaticum_A35_bc79__testmultiplegenomes.RAST.CDS.439 or Carnobacterium_maltaromaticum_A35_bc79__testmultiplegenomes.RAST.CDS.440)

37. D-glucose transport in via proton symport
   D-glucose [extracellular space] + proton [extracellular space] → D-glucose [cytosol] + proton [cytosol]
   Genes: Carnobacterium_maltaromaticum_A35_bc79__testmultiplegenomes.RAST.CDS.993

38. L-glutamine transport via ABC system, EC 3.6.3.21
   ATP [cytosol] + L-glutamine [extracellular space] + Water [cytosol] → ADP [cytosol] + L-glutamine [cytosol] + proton [cytosol] + hydrogenphosphate [cytosol]
   Genes: (Carnobacterium_maltaromaticum_A35_bc79__testmultiplegenomes.RAST.CDS.1234 or Carnobacterium_maltaromaticum_A35_bc79__testmultiplegenomes.RAST.CDS.1233 or Carnobacterium_maltaromaticum_A35_bc79__testmultiplegenomes.RAST.CDS.681) or Carnobacterium_maltaromaticum_A35_bc79__testmultiplegenomes.RAST.CDS.681

39. 4-aminobutyrate/glutamate antiport
   4-Aminobutanoate [cytosol] + L-glutamate [extracellular space] ⇌ 4-Aminobutanoate [extracellular space] + L-glutamate [cytosol]
   Genes: Carnobacterium_maltaromaticum_A35_bc79__testmultiplegenomes.RAST.CDS.4259 or Carnobacterium_maltaromaticum_A35_bc79__testmultiplegenomes.RAST.CDS.419 or Carnobacterium_maltaromaticum_A35_bc79__testmultiplegenomes.RAST.CDS.420 or Carnobacterium_maltaromaticum_A35_bc79__testmultiplegenomes.RAST.CDS.417 or Carnobacterium_maltaromaticum_A35_bc79__testmultiplegenomes.RAST.CDS.418

40. Glycine betaine transport via ABC system
   ATP [cytosol] + glycine betaine [extracellular space] + Water [cytosol] → ADP [cytosol] + glycine betaine [cytosol] + proton [cytosol] + hydrogenphosphate [cytosol]
   Genes: (Carnobacterium_maltaromaticum_A35_bc79__testmultiplegenomes.RAST.CDS.1689 or Carnobacterium_maltaromaticum_A35_bc79__testmultiplegenomes.RAST.CDS.1227 or Carnobacterium_maltaromaticum_A35_bc79__testmultiplegenomes.RAST.CDS.1228) or ((Carnobacterium_maltaromaticum_A35_bc79__testmultiplegenomes.RAST.CDS.1226 or Carnobacterium_maltaromaticum_A35_bc79__testmultiplegenomes.RAST.CDS.1687 or Carnobacterium_maltaromaticum_A35_bc79__testmultiplegenomes.RAST.CDS.1688) and (Carnobacterium_maltaromaticum_A35_bc79__testmultiplegenomes.RAST.CDS.1686 or Carnobacterium_maltaromaticum_A35_bc79__testmultiplegenomes.RAST.CDS.1226) and (Carnobacterium_maltaromaticum_A35_bc79__testmultiplegenomes.RAST.CDS.1227 or Carnobacterium_maltaromaticum_A35_bc79__testmultiplegenomes.RAST.CDS.1228 or Carnobacterium_maltaromaticum_A35_bc79__testmultiplegenomes.RAST.CDS.1689))

41. sn-Glycerol 3-phosphate transport via ABC system, EC 3.6.3.20
   ATP [cytosol] + Glycerol 3-phosphate [extracellular space] + Water [cytosol] → ADP [cytosol] + Glycerol 3-phosphate [cytosol] + proton [cytosol] + hydrogenphosphate [cytosol]
   Genes: (Carnobacterium_maltaromaticum_A35_bc79__testmultiplegenomes.RAST.CDS.3636 or Carnobacterium_maltaromaticum_A35_bc79__testmultiplegenomes.RAST.CDS.3635) or Carnobacterium_maltaromaticum_A35_bc79__testmultiplegenomes.RAST.CDS.3632 or Carnobacterium_maltaromaticum_A35_bc79__testmultiplegenomes.RAST.CDS.3633 or Carnobacterium_maltaromaticum_A35_bc79__testmultiplegenomes.RAST.CDS.3634

42. Gly-Cys ABC transporter
   ATP [cytosol] + Gly-Cys [extracellular space] + Water [cytosol] → ADP [cytosol] + Gly-Cys [cytosol] + proton [cytosol] + hydrogenphosphate [cytosol]
   Genes: (Carnobacterium_maltaromaticum_A35_bc79__testmultiplegenomes.RAST.CDS.2713 or Carnobacterium_maltaromaticum_A35_bc79__testmultiplegenomes.RAST.CDS.2715 or Carnobacterium_maltaromaticum_A35_bc79__testmultiplegenomes.RAST.CDS.2714) or Carnobacterium_maltaromaticum_A35_bc79__testmultiplegenomes.RAST.CDS.2712

43. Glycerol Transport via Channel
   Glycerol [cytosol] ⇌ Glycerol [extracellular space]
   Genes: Carnobacterium_maltaromaticum_A35_bc79__testmultiplegenomes.RAST.CDS.78 or Carnobacterium_maltaromaticum_A35_bc79__testmultiplegenomes.RAST.CDS.79 or Carnobacterium_maltaromaticum_A35_bc79__testmultiplegenomes.RAST.CDS.1275

44. H2O Transport via Diffusion
   Water [extracellular space] ⇌ Water [cytosol]
   Genes: Carnobacterium_maltaromaticum_A35_bc79__testmultiplegenomes.RAST.CDS.451

45. Heme transport via ABC system, EC 3.6.3.41
   ATP [cytosol] + Water [cytosol] + Protoheme [extracellular space] → ADP [cytosol] + proton [cytosol] + Protoheme [cytosol] + hydrogenphosphate [cytosol]

46. Mercury (Hg+2) ABC transporter
   ATP [cytosol] + Water [cytosol] + Hg2+ [cytosol] → ADP [cytosol] + proton [cytosol] + Hg2+ [extracellular space] + hydrogenphosphate [cytosol]
   Genes: Carnobacterium_maltaromaticum_A35_bc79__testmultiplegenomes.RAST.CDS.830 or Carnobacterium_maltaromaticum_A35_bc79__testmultiplegenomes.RAST.CDS.2841 or Carnobacterium_maltaromaticum_A35_bc79__testmultiplegenomes.RAST.CDS.1698 or Carnobacterium_maltaromaticum_A35_bc79__testmultiplegenomes.RAST.CDS.1697 or Carnobacterium_maltaromaticum_A35_bc79__testmultiplegenomes.RAST.CDS.1696 or Carnobacterium_maltaromaticum_A35_bc79__testmultiplegenomes.RAST.CDS.3723 or Carnobacterium_maltaromaticum_A35_bc79__testmultiplegenomes.RAST.CDS.847 or Carnobacterium_maltaromaticum_A35_bc79__testmultiplegenomes.RAST.CDS.2840 or Carnobacterium_maltaromaticum_A35_bc79__testmultiplegenomes.RAST.CDS.4175 or Carnobacterium_maltaromaticum_A35_bc79__testmultiplegenomes.RAST.CDS.848

47. L-histidine reversible transport via proton symport
   proton [extracellular space] + L-histidine [extracellular space] ⇌ proton [cytosol] + L-histidine [cytosol]

48. Hypoxanthine Transport
   Hypoxanthine [extracellular space] ⇌ Hypoxanthine [cytosol]
   Genes: (Carnobacterium_maltaromaticum_A35_bc79__testmultiplegenomes.RAST.CDS.1316 or Carnobacterium_maltaromaticum_A35_bc79__testmultiplegenomes.RAST.CDS.1317) or (Carnobacterium_maltaromaticum_A35_bc79__testmultiplegenomes.RAST.CDS.3255 or Carnobacterium_maltaromaticum_A35_bc79__testmultiplegenomes.RAST.CDS.3256)

49. L-isoleucine transport via ABC system
   ATP [cytosol] + Water [cytosol] + L-isoleucine [extracellular space] → ADP [cytosol] + proton [cytosol] + L-isoleucine [cytosol] + hydrogenphosphate [cytosol]
   Genes: Carnobacterium_maltaromaticum_A35_bc79__testmultiplegenomes.RAST.CDS.1012 or (Carnobacterium_maltaromaticum_A35_bc79__testmultiplegenomes.RAST.CDS.1013 or Carnobacterium_maltaromaticum_A35_bc79__testmultiplegenomes.RAST.CDS.1014) or (Carnobacterium_maltaromaticum_A35_bc79__testmultiplegenomes.RAST.CDS.1009 or Carnobacterium_maltaromaticum_A35_bc79__testmultiplegenomes.RAST.CDS.1010) or Carnobacterium_maltaromaticum_A35_bc79__testmultiplegenomes.RAST.CDS.1011 or Carnobacterium_maltaromaticum_A35_bc79__testmultiplegenomes.RAST.CDS.1015

50. Potassium ABC transporter, EC 3.6.3.10, 3.6.3.12
   ATP [cytosol] + Water [cytosol] + potassium [extracellular space] → ADP [cytosol] + proton [cytosol] + potassium [cytosol] + hydrogenphosphate [cytosol]
   Genes: Carnobacterium_maltaromaticum_A35_bc79__testmultiplegenomes.RAST.CDS.816 or Carnobacterium_maltaromaticum_A35_bc79__testmultiplegenomes.RAST.CDS.817 or (Carnobacterium_maltaromaticum_A35_bc79__testmultiplegenomes.RAST.CDS.813 or Carnobacterium_maltaromaticum_A35_bc79__testmultiplegenomes.RAST.CDS.814)

51. potassium transport via uniport reversible (facilitated diffusion)
   potassium [extracellular space] ⇌ potassium [cytosol]

52. potassium irreversible transport  via proton symport
   proton [extracellular space] + potassium [extracellular space] → proton [cytosol] + potassium [cytosol]
   Genes: Carnobacterium_maltaromaticum_A35_bc79__testmultiplegenomes.RAST.CDS.3486

53. L-leucine transport via ABC system
   ATP [cytosol] + Water [cytosol] + L-leucine [extracellular space] → ADP [cytosol] + proton [cytosol] + L-leucine [cytosol] + hydrogenphosphate [cytosol]
   Genes: Carnobacterium_maltaromaticum_A35_bc79__testmultiplegenomes.RAST.CDS.1012 or (Carnobacterium_maltaromaticum_A35_bc79__testmultiplegenomes.RAST.CDS.1014 or Carnobacterium_maltaromaticum_A35_bc79__testmultiplegenomes.RAST.CDS.1013) or (Carnobacterium_maltaromaticum_A35_bc79__testmultiplegenomes.RAST.CDS.1010 or Carnobacterium_maltaromaticum_A35_bc79__testmultiplegenomes.RAST.CDS.1009) or Carnobacterium_maltaromaticum_A35_bc79__testmultiplegenomes.RAST.CDS.1011 or Carnobacterium_maltaromaticum_A35_bc79__testmultiplegenomes.RAST.CDS.1015

54. maltose transport via ABC system, EC 3.6.3.19
   ATP [cytosol] + Water [cytosol] + Maltose [extracellular space] → ADP [cytosol] + proton [cytosol] + Maltose [cytosol] + hydrogenphosphate [cytosol]
   Genes: (Carnobacterium_maltaromaticum_A35_bc79__testmultiplegenomes.RAST.CDS.2871 or Carnobacterium_maltaromaticum_A35_bc79__testmultiplegenomes.RAST.CDS.2872 or Carnobacterium_maltaromaticum_A35_bc79__testmultiplegenomes.RAST.CDS.2873) or (Carnobacterium_maltaromaticum_A35_bc79__testmultiplegenomes.RAST.CDS.2707 or Carnobacterium_maltaromaticum_A35_bc79__testmultiplegenomes.RAST.CDS.502 or Carnobacterium_maltaromaticum_A35_bc79__testmultiplegenomes.RAST.CDS.501) or Carnobacterium_maltaromaticum_A35_bc79__testmultiplegenomes.RAST.CDS.2870 or Carnobacterium_maltaromaticum_A35_bc79__testmultiplegenomes.RAST.CDS.2708 or Carnobacterium_maltaromaticum_A35_bc79__testmultiplegenomes.RAST.CDS.2869

55. maltose transport via PEP:Pyr PTS
   Maltose [extracellular space] + Phosphoenolpyruvate [cytosol] → Maltose 6-phosphate [cytosol] + Pyruvate [cytosol]
   Genes: Carnobacterium_maltaromaticum_A35_bc79__testmultiplegenomes.RAST.CDS.2748 or (Carnobacterium_maltaromaticum_A35_bc79__testmultiplegenomes.RAST.CDS.439 or Carnobacterium_maltaromaticum_A35_bc79__testmultiplegenomes.RAST.CDS.440 or Carnobacterium_maltaromaticum_A35_bc79__testmultiplegenomes.RAST.CDS.441) or (Carnobacterium_maltaromaticum_A35_bc79__testmultiplegenomes.RAST.CDS.887 or Carnobacterium_maltaromaticum_A35_bc79__testmultiplegenomes.RAST.CDS.886) or (Carnobacterium_maltaromaticum_A35_bc79__testmultiplegenomes.RAST.CDS.887 or Carnobacterium_maltaromaticum_A35_bc79__testmultiplegenomes.RAST.CDS.886) or (Carnobacterium_maltaromaticum_A35_bc79__testmultiplegenomes.RAST.CDS.439 or Carnobacterium_maltaromaticum_A35_bc79__testmultiplegenomes.RAST.CDS.440 or Carnobacterium_maltaromaticum_A35_bc79__testmultiplegenomes.RAST.CDS.441)